Citrate cycle (TCA cycle) - Chryseobacterium sp. PCH239
KEGG pathway chrh00020
Organism: Chryseobacterium sp. PCH239 (Prokaryotes > Bacteria > Bacteroidota > Chryseobacterium)
Derived from the reference map by orthology, which does not show that the pathway is active here.
Class: Metabolism > Carbohydrate metabolism

[Citrate cycle (TCA cycle, Krebs cycle) (module M00009, complete in this genome)]
1. Acetyl-CoA + Oxaloacetate <=> Citrate. Citrate + CoA <=> Acetyl-CoA + H2O + Oxaloacetate (R00351, EC 2.3.3.1). Catalysed by citrate synthase: KBP46_12445.
2. Citrate <=> Isocitrate. Citrate <=> cis-Aconitate + H2O (R01325, EC 4.2.1.3). Catalysed by aconitate hydratase 2 / 2-methylisocitrate dehydratase: KBP46_16640; aconitate hydratase A / 2-methylisocitrate dehydratase: KBP46_16635. Then: Isocitrate <=> cis-Aconitate + H2O (R01900, EC 4.2.1.3). Catalysed by aconitate hydratase 2 / 2-methylisocitrate dehydratase: KBP46_16640; aconitate hydratase A / 2-methylisocitrate dehydratase: KBP46_16635. Alternatively: Citrate <=> Isocitrate (R01324, EC 4.2.1.3). Catalysed by aconitate hydratase 2 / 2-methylisocitrate dehydratase: KBP46_16640; aconitate hydratase A / 2-methylisocitrate dehydratase: KBP46_16635.
3. Isocitrate => 2-Oxoglutarate. Isocitrate + NADP+ <=> Oxalosuccinate + NADPH + H+ (R01899, EC 1.1.1.42). Catalysed by isocitrate dehydrogenase: KBP46_00620. Then: Oxalosuccinate <=> 2-Oxoglutarate + CO2 (R00268, EC 1.1.1.42). Catalysed by isocitrate dehydrogenase: KBP46_00620. Alternatively: Isocitrate + NADP+ <=> 2-Oxoglutarate + CO2 + NADPH + H+ (R00267, EC 1.1.1.42). Catalysed by isocitrate dehydrogenase: KBP46_00620.
4. 2-Oxoglutarate + Enzyme N6-(lipoyl)lysine => [Dihydrolipoyllysine-residue succinyltransferase] S-succinyldihydrolipoyllysine. 2-Oxoglutarate + Thiamin diphosphate <=> 3-Carboxy-1-hydroxypropyl-ThPP + CO2 (R00621, EC 1.2.4.2). Catalysed by 2-oxoglutarate dehydrogenase E1 component: KBP46_01915. Then: 3-Carboxy-1-hydroxypropyl-ThPP + Enzyme N6-(lipoyl)lysine <=> [Dihydrolipoyllysine-residue succinyltransferase] S-succinyldihydrolipoyllysine + Thiamin diphosphate (R03316, EC 1.2.4.2). Catalysed by 2-oxoglutarate dehydrogenase E1 component: KBP46_01915. Alternatively: 2-Oxoglutarate + Enzyme N6-(lipoyl)lysine <=> [Dihydrolipoyllysine-residue succinyltransferase] S-succinyldihydrolipoyllysine + CO2 (R01700, EC 1.2.4.2). Catalysed by 2-oxoglutarate dehydrogenase E1 component: KBP46_01915.
5. [Dihydrolipoyllysine-residue succinyltransferase] S-succinyldihydrolipoyllysine <=> Succinyl-CoA + Enzyme N6-(dihydrolipoyl)lysine. Succinyl-CoA + Enzyme N6-(dihydrolipoyl)lysine <=> CoA + [Dihydrolipoyllysine-residue succinyltransferase] S-succinyldihydrolipoyllysine (R02570, EC 2.3.1.61). Catalysed by 2-oxoglutarate dehydrogenase E2 component (dihydrolipoamide succinyltransferase): odhB (KBP46_01920), KBP46_02010.
6. Enzyme N6-(dihydrolipoyl)lysine <=> Enzyme N6-(lipoyl)lysine. Enzyme N6-(dihydrolipoyl)lysine + NAD+ <=> Enzyme N6-(lipoyl)lysine + NADH + H+ (R07618, EC 1.8.1.4). Catalysed by dihydrolipoyl dehydrogenase: lpdA (KBP46_01645), lpdA (KBP46_06605), lpdA (KBP46_22690).
7. Succinyl-CoA <=> Succinate. ATP + Succinate + CoA <=> ADP + Orthophosphate + Succinyl-CoA (R00405, EC 6.2.1.5). Catalysed by succinyl-CoA synthetase alpha subunit: sucD (KBP46_20180); succinyl-CoA synthetase beta subunit: sucC (KBP46_18740). Alternatively: Succinyl-CoA + Acetate <=> Acetyl-CoA + Succinate (R10343, EC 2.8.3.18). Catalysed by succinyl-CoA:acetate CoA-transferase: KBP46_09480.
8. Succinate <=> Fumarate. Quinone + Succinate <=> Hydroquinone + Fumarate (R02164, EC 1.3.5.1). Catalysed by succinate dehydrogenase flavoprotein subunit: KBP46_17785, KBP46_20520; succinate dehydrogenase iron-sulfur subunit: KBP46_17790, KBP46_20515; succinate dehydrogenase cytochrome b subunit: KBP46_17780, KBP46_20525.
9. Fumarate <=> (S)-Malate. (S)-Malate <=> Fumarate + H2O (R01082, EC 4.2.1.2). Catalysed by fumarate hydratase, class I: KBP46_16250; fumarate hydratase, class II: fumC (KBP46_16245).
10. (S)-Malate => Oxaloacetate. (S)-Malate + NAD+ <=> Oxaloacetate + NADH + H+ (R00342, EC 1.1.1.37). Catalysed by malate dehydrogenase: KBP46_20555. Alternatively: (S)-Malate + Quinone <=> Oxaloacetate + Hydroquinone (R00361, EC 1.1.5.4). Catalysed by malate dehydrogenase (quinone): mqo (KBP46_10595).

[Pyruvate oxidation, pyruvate => acetyl-CoA (module M00307, complete in this genome)]
1. Pyruvate + Thiamin diphosphate => 2-(alpha-Hydroxyethyl)thiamine diphosphate. Pyruvate + Thiamin diphosphate <=> 2-(alpha-Hydroxyethyl)thiamine diphosphate + CO2 (R00014, EC 1.2.4.1). Catalysed by pyruvate dehydrogenase E1 component subunit alpha: pdhA (KBP46_04915); pyruvate dehydrogenase E1 component subunit beta: KBP46_19535.
2. 2-(alpha-Hydroxyethyl)thiamine diphosphate + Enzyme N6-(lipoyl)lysine <=> [Dihydrolipoyllysine-residue acetyltransferase] S-acetyldihydrolipoyllysine + Thiamin diphosphate (R03270, EC 1.2.4.1). Catalysed by pyruvate dehydrogenase E1 component subunit alpha: pdhA; pyruvate dehydrogenase E1 component subunit beta: KBP46_19535.
3. [Dihydrolipoyllysine-residue acetyltransferase] S-acetyldihydrolipoyllysine <=> Acetyl-CoA + Enzyme N6-(dihydrolipoyl)lysine. Acetyl-CoA + Enzyme N6-(dihydrolipoyl)lysine <=> CoA + [Dihydrolipoyllysine-residue acetyltransferase] S-acetyldihydrolipoyllysine (R02569, EC 2.3.1.12). Catalysed by pyruvate dehydrogenase E2 component (dihydrolipoyllysine-residue acetyltransferase): KBP46_04910.
  Alternative to steps 1-3: Pyruvate => Acetyl-CoA. Pyruvate + CoA + NAD+ <=> Acetyl-CoA + CO2 + NADH + H+ (R00209, EC 1.2.1.104). Catalysed by pyruvate dehydrogenase E1 component subunit alpha: pdhA; pyruvate dehydrogenase E1 component subunit beta: KBP46_19535; dihydrolipoyl dehydrogenase: lpdA; pyruvate dehydrogenase E2 component (dihydrolipoyllysine-residue acetyltransferase): KBP46_04910.
4. Enzyme N6-(dihydrolipoyl)lysine <=> Enzyme N6-(lipoyl)lysine. Reaction R07618 (lpdA), as in step 6 of module M00009.

[Further reactions]
  Oxaloacetate => Phosphoenolpyruvate. ATP + Oxaloacetate <=> ADP + Phosphoenolpyruvate + CO2 (R00341, EC 4.1.1.49). Catalysed by phosphoenolpyruvate carboxykinase (ATP): pckA (KBP46_13095).

[Modules complete in this genome]
  Citrate cycle, first carbon oxidation, oxaloacetate => 2-oxoglutarate (M00010)
  Citrate cycle, second carbon oxidation, 2-oxoglutarate => oxaloacetate (M00011)
  Gluconeogenesis, oxaloacetate => fructose-6P (M00003)
  Citrate cycle (TCA cycle, Krebs cycle) (M00009)
  Pyruvate oxidation, pyruvate => acetyl-CoA (M00307)
